Model Exported from COBRA Toolbox (emilpaulitz/PCM): cytokinin biosynthesis
Organism: Arabidopsis thaliana
4 reactions.

reaction | equation | compartment | EC | gene rule | PMID
R04038: 2-isopentenyl-diphosphate:AMP delta2-isopentenyltransferase | Adenosine 5-monophosphate + 2 H+, proton + Dimethylallyl_diphosphate => Diphosphate, Pyrophosphate + N6-Prenyladenosine 5'-phosphate | chloroplast | 2.5.1.27 | - | -
R08055: isopentenyladenosine-5'-monophosphate,NADPH---hemoprotein reductase:oxygen oxidoreductase (trans-zeatin-riboside-monophosphate-forming) | O2, oxygen + H+, proton + [Reduced NADPH---hemoprotein reductase] + N6-Prenyladenosine 5'-phosphate <=> H2O, water + [Oxidized NADPH---hemoprotein reductase] + trans-Zeatin riboside monophosphate | chloroplast | 1.14.13.- | - | -
R08070: trans-Zeatin riboside monophosphate dephosphorylation | H2O, water + trans-Zeatin riboside monophosphate <=> Orthophosphate + 2 H+, proton + trans-Zeatin riboside | chloroplast | - | - | -
Tr_tZrib: trans-zeatin riboside transporter, precursor for zeatin/cytokininin production | trans-Zeatin riboside [chloroplast] => trans-Zeatin riboside [cytosol] | several | - | - | -